One subsystem of Path2Models BMID000000142534, a genome-scale metabolic model of Enterobacter cloacae subsp. dissolvens SDM: 19 reactions and 23 genes.
The model assigns no subsystems; reactions are grouped by the KEGG pathway of their KEGG reaction, so a group may be only a fragment of its pathway. Arrows are two-way because the pipeline did not curate directions.

1. Acetyl-CoA:acetyl-CoA C-acetyltransferase, EC 2.3.1.16, 2.3.1.9
   CoA + acetoacetyl-CoA(4-) ⇌ 2 acetyl-CoA(4-)  (intracellular)
   Genes: A3UG_09235 or A3UG_18455

2. 3-Oxopropanoate:NAD+ oxidoreductase (decarboxylating, CoA-acetylating), EC 1.2.1.-, 1.2.1.18, 1.2.1.27
   CoA + 3-oxopropanoate + NAD(+) ⇌ NADH(2-) + CO(2) + acetyl-CoA(4-)  (intracellular)
   Genes: A3UG_16795

3. 3-Oxopropanoate:NADP+ oxidoreductase (decarboxylating, CoA-acetylating), EC 1.2.1.-, 1.2.1.18
   CO(2) + acetyl-CoA(4-) + NADPH ⇌ CoA + 3-oxopropanoate + NADP(+)  (intracellular)
   Genes: A3UG_16795

4. beta-alanine:2-oxoglutarate aminotransferase, EC 2.6.1.19, 2.6.1.55
   3-oxopropanoate + L-glutamate ⇌ beta-alanine zwitterion + 2-oxoglutarate  (intracellular)
   Genes: A3UG_09995 or A3UG_21425

5. L-Alanine:3-oxopropanoate aminotransferase, EC 2.6.1.18
   3-oxopropanoate + L-alanine zwitterion ⇌ beta-alanine zwitterion + pyruvate  (intracellular)
   Genes: A3UG_09995 or A3UG_21425

6. 3-oxopropanoate:NADP+ oxidoreductase (CoA-malonylating), EC 1.2.1.-, 1.2.1.18, 1.2.1.75
   H(+) + malonyl-CoA(5-) + NADPH ⇌ CoA + 3-oxopropanoate + NADP(+)  (intracellular)
   Genes: A3UG_16795

7. Acetyl-CoA:carbon-dioxide ligase (ADP-forming), EC 6.4.1.2
   H(+) + malonyl-CoA(5-) + ADP + phosphate ⇌ acetyl-CoA(4-) + ATP + bicarbonate  (intracellular)
   Genes: A3UG_04140 or A3UG_16210 or A3UG_20580 or A3UG_20585

8. (S)-Methylmalonate semialdehyde:NAD+ oxidoreductase (CoA-propanoylating), EC 1.2.1.27
   CoA + NAD(+) + (S)-methylmalonate semialdehyde ⇌ NADH(2-) + CO(2) + propionyl-CoA(4-)  (intracellular)
   Genes: A3UG_16795

9. 3-Oxopropanoate:NAD+ oxidoreductase (decarboxylating, CoA-acetylating), EC 1.2.1.18
   H(+) + NADH(2-) + (R)-methylmalonyl-CoA(5-) ⇌ CoA + NAD(+) + (S)-methylmalonate semialdehyde  (intracellular)
   Genes: A3UG_16795

10. propanoyl-CoA:phosphate propanoyltransferase, EC 2.3.1.8, 2.3.1.n10
   CoA + propanoyl phosphate ⇌ propionyl-CoA(4-) + phosphate  (intracellular)
   Genes: A3UG_16090

11. propanoyl-CoA:formate C-propanoyltransferase, EC 2.3.1.54
   formate + propionyl-CoA(4-) ⇌ CoA + 2-oxobutanoate  (intracellular)
   Genes: A3UG_07030 or A3UG_07525 or A3UG_19930

12. Propionyladenylate:CoA propionyltransferase, EC 6.2.1.1, 6.2.1.17
   H(+) + AMP + propionyl-CoA(4-) ⇌ CoA + propanoyl-AMP(1-)  (intracellular)
   Genes: A3UG_01625

13. ATP:propanoate adenylyltransferase, EC 2.8.3.1, 6.2.1.1, 6.2.1.17
   H(+) + ATP + propionate ⇌ diphosphate(3-) + propanoyl-AMP(1-)  (intracellular)
   Genes: A3UG_01625

14. 3-Hydroxypropionyl-CoA hydro-lyase, EC 4.2.1.116, 4.2.1.17
   H2O + acryloyl-CoA(4-) ⇌ 3-hydroxypropanoyl-CoA(4-)  (intracellular)
   Genes: A3UG_10365 or A3UG_16295 or A3UG_21950

15. glycerone-phosphate phosphate-lyase (methylglyoxal-forming), EC 4.2.3.3
   methylglyoxal + phosphate ⇌ glycerone phosphate  (intracellular)
   Genes: A3UG_07785

16. ATP:propanoate phosphotransferase, EC 2.7.2.1, 2.7.2.15
   ATP + propionate ⇌ propanoyl phosphate + ADP  (intracellular)
   Genes: A3UG_19935 or A3UG_16085

17. (2S,3R)-3-Hydroxybutane-1,2,3-tricarboxylate hydro-lyase, EC 4.2.1.99
   (2S,3R)-3-hydroxybutane-1,2,3-tricarboxylate ⇌ (Z)-but-2-ene-1,2,3-tricarboxylate + H2O  (intracellular)
   Genes: A3UG_03820

18. Succinate:CoA ligase (ADP-forming), EC 6.2.1.4, 6.2.1.5
   ADP + phosphate + succinyl-CoA(5-) ⇌ CoA + succinate(2-) + ATP  (intracellular)
   Genes: A3UG_06525 or A3UG_06530

19. Succinate:CoA ligase (GDP-forming), EC 6.2.1.4
   H(+) + CoA + succinate(2-) + GTP ⇌ GDP(2-) + phosphate + succinyl-CoA(5-)  (intracellular)
   Genes: A3UG_06525 or A3UG_06530

Genes: A3UG_06525, A3UG_06530, A3UG_09235, A3UG_18455, A3UG_16795, A3UG_10365, A3UG_16295, A3UG_21950, A3UG_09995, A3UG_21425, A3UG_07785, A3UG_04140, A3UG_16210, A3UG_20580, A3UG_20585, A3UG_16090, A3UG_07030, A3UG_07525, A3UG_19930, A3UG_19935, A3UG_16085, A3UG_03820, A3UG_01625

Subsystem: Propanoate metabolism